Purine and Pyrimidine Biosynthesis in Lactobacillus mindensis DSM 14500
Subsystem of EMBL GEMs Lactobacillus mindensis DSM 14500, a genome-scale metabolic model of Lactobacillus mindensis DSM 14500. It holds 25 reactions and 23 genes.
The model file names no subsystems; reactions are grouped by the subsystem or pathway that their identifiers have in BiGG, VMH, KEGG or MetaCyc, so a group may be only a fragment of its pathway.

reaction | equation | compartment | EC | gene rule | PMID
Phosphoribosylaminoimidazole carboxylase (mutase rxn) | 5-amino-1-(5-phospho-D-ribosyl)imidazole-4-carboxylate <-> 5-phosphoribosyl-5-carboxyaminoimidazole | cytosol | 5.4.99.18 | WP_057886963.1 | -
Aspartate carbamoyltransferase | L-Aspartate + Carbamoyl phosphate -> N-Carbamoyl-L-aspartate + H+ + Phosphate | cytosol | 2.1.3.2 | WP_057887373.1 | -
Dihydroorotase | (S)-Dihydroorotate + H2O <-> N-Carbamoyl-L-aspartate + H+ | cytosol | 3.5.2.3 | WP_057887374.1 | -
CTP synthase (glutamine) | ATP + L-Glutamine + H2O + UTP -> ADP + CTP + L-Glutamate + 2 H+ + Phosphate | cytosol | 6.3.4.2 | WP_057888451.1 | -
Dihydoorotic acid dehydrogenase (quinone8) | (S)-Dihydroorotate + Ubiquinone-8 -> Orotate + Ubiquinol-8 | cytosol | - | WP_057887377.1 | -
Orotate phosphoribosyltransferase | Orotidine 5'-phosphate + Diphosphate <-> Orotate + 5-Phospho-alpha-D-ribose 1-diphosphate | cytosol | 2.4.2.10 | WP_057887376.1 | -
Glutamine phosphoribosyldiphosphate amidotransferase | L-Glutamine + H2O + 5-Phospho-alpha-D-ribose 1-diphosphate -> L-Glutamate + Diphosphate + 5-Phospho-beta-D-ribosylamine | cytosol | 2.4.2.14 | WP_057886958.1 | -
Phosphoribosylglycinamide synthase | ATP + Glycine + 5-Phospho-beta-D-ribosylamine <-> ADP + N1-(5-Phospho-D-ribosyl)glycinamide + H+ + Phosphate | cytosol | 6.3.4.13 | WP_057886954.1 | -
Phosphoribosylglycinamide formyltransferase | 10-Formyltetrahydrofolate + N1-(5-Phospho-D-ribosyl)glycinamide <-> N2-Formyl-N1-(5-phospho-D-ribosyl)glycinamide + H+ + 5,6,7,8-Tetrahydrofolate | cytosol | 2.1.2.2 | WP_057886956.1 | -
Phosphoribosylaminoimidazolecarboxamide formyltransferase | 10-Formyltetrahydrofolate + 5-Amino-1-(5-Phospho-D-ribosyl)imidazole-4-carboxamide <-> 5-Formamido-1-(5-phospho-D-ribosyl)imidazole-4-carboxamide + 5,6,7,8-Tetrahydrofolate | cytosol | 2.1.2.3 | WP_057886955.1 | -
IMP cyclohydrolase | H2O + IMP <-> 5-Formamido-1-(5-phospho-D-ribosyl)imidazole-4-carboxamide | cytosol | 3.5.4.10 | WP_057886955.1 | -
Dihydroorotic acid (menaquinone-8) | (S)-Dihydroorotate + Menaquinone 8 -> Menaquinol 8 + Orotate | cytosol | - | WP_057887377.1 | -
Dihydoorotic acid dehydrogenase  irreversible | (S)-Dihydroorotate + O2 -> Hydrogen peroxide + Orotate | cytosol | 1.3.99.11 | WP_057887377.1 | -
Orotidine-5'-phosphate decarboxylase | H+ + Orotidine 5'-phosphate -> CO2 + UMP | cytosol | 4.1.1.23 | WP_057887375.1 | -
Phosphoribosylaminoimidazole synthase | ATP + 2-(Formamido)-N1-(5-phospho-D-ribosyl)acetamidine -> ADP + 5-amino-1-(5-phospho-D-ribosyl)imidazole + 2 H+ + Phosphate | cytosol | 6.3.3.1 | WP_057886957.1 | -
Phosphoribosylaminoimidazole carboxylase | 5-amino-1-(5-phospho-D-ribosyl)imidazole + ATP + Bicarbonate -> 5-phosphoribosyl-5-carboxyaminoimidazole + ADP + H+ + Phosphate | cytosol | 6.3.4.18 | WP_083477707.1 | -
Phosphoribosylaminoimidazolesuccinocarboxamide synthase | 5-amino-1-(5-phospho-D-ribosyl)imidazole-4-carboxylate + L-Aspartate + ATP -> (S)-2-[5-Amino-1-(5-phospho-D-ribosyl)imidazole-4-carboxamido]succinate + ADP + H+ + Phosphate | cytosol | 6.3.2.6 | WP_057886962.1 | -
Adenylosuccinate lyase | (S)-2-[5-Amino-1-(5-phospho-D-ribosyl)imidazole-4-carboxamido]succinate <-> 5-Amino-1-(5-Phospho-D-ribosyl)imidazole-4-carboxamide + Fumarate | cytosol | 4.3.2.2 | WP_057888689.1 | -
Adenylsuccinate lyase | N6-(1,2-Dicarboxyethyl)-AMP <-> AMP + Fumarate | cytosol | 4.3.2.2 | WP_057888689.1 | -
Adenylosuccinate synthase | L-Aspartate + GTP + IMP -> N6-(1,2-Dicarboxyethyl)-AMP + GDP + 2 H+ + Phosphate | cytosol | 6.3.4.4 | WP_057887238.1 | -
Guanylate kinase  GMPdATP | DATP + GMP <-> DADP + GDP | cytosol | 2.7.4.8 | WP_057887474.1 or WP_057888249.1 | -
GMP reductase | GMP + 2 H+ + Nicotinamide adenine dinucleotide phosphate - reduced -> IMP + Nicotinamide adenine dinucleotide phosphate + Ammonium | cytosol | 1.7.1.7 | WP_057887024.1 | -
IMP dehydrogenase | H2O + IMP + Nicotinamide adenine dinucleotide -> H+ + Nicotinamide adenine dinucleotide - reduced + Xanthosine 5'-phosphate | cytosol | 1.1.1.205 | WP_057887836.1 | -
GMP synthase | ATP + Ammonium + Xanthosine 5'-phosphate -> AMP + GMP + 2 H+ + Diphosphate | cytosol | 6.3.5.2 | WP_057887973.1 | -
GMP synthase | ATP + L-Glutamine + H2O + Xanthosine 5'-phosphate -> AMP + L-Glutamate + GMP + 2 H+ + Diphosphate | cytosol | 6.3.5.2 | WP_057887339.1 or WP_057887973.1 or WP_057888592.1 | -